Rhodobacter_sphaeroides_metabolic_model_iRsp1095 (DanniD3/REI601M_lokaverkefni): Thiamine metabolism
Organism: Cereibacter sphaeroides
6 reactions and 6 genes.

1. phosphomethylpyrimidine kinase (RXN0884)
   ATP + 4-Amino-5-hydroxymethyl-2-methylpyrimidine <=> ADP + 4-Amino-2-methyl-5-phosphomethylpyrimidine + H  (cytosol)
   Genes: RSP_0647

2. phosphomethylpyrimidine kinase (RXN0883)
   ATP + 4-Amino-2-methyl-5-phosphomethylpyrimidine <=> ADP + 2-Methyl-4-amino-5-hydroxymethylpyrimidinediphosphate  (cytosol)
   Genes: RSP_0647

3. thiamine-phosphate pyrophosphorylase (RXN0886)
   2-Methyl-4-amino-5-hydroxymethylpyrimidinediphosphate + 4-Methyl-5-(2-phosphoethyl)-thiazole + 2 H <=> Diphosphate + Thiaminmonophosphate  (cytosol)
   Genes: RSP_0648 or RSP_3828

4. putative hydoxyethylthiazole kinase (RXN0885)
   ATP + 5-(2-Hydroxyethyl)-4-methylthiazole <=> ADP + 4-Methyl-5-(2-phosphoethyl)-thiazole + H  (cytosol)
   Genes: RSP_0649

5. thiamine diphosphokinase (RXN1324)
   ATP + Thiamine <=> AMP + Thiamindiphosphate  (cytosol)
   Genes: RSP_0363

6. putative deoxyribonucleotide triphosphate pyrophosphatase (RXN0764)
   Thiamindiphosphate + H2O => Thiaminmonophosphate + Orthophosphate + 2 H  (cytosol)
   Genes: RSP_1222

Genes: RSP_1222, RSP_0647, RSP_0649, RSP_0648, RSP_3828, RSP_0363